AGORA2 Escherichia coli 2850750: Cholesterol metabolism
Organism: Escherichia coli 2850750
4 reactions and 3 genes.

reaction | equation | compartment | EC | gene rule | PMID
DMATT: Dimethylallyltranstransferase | Dimethylallyl diphosphate + Isopentenyl diphosphate → Geranyl diphosphate + Diphosphate | cytosol | 2.5.1.1 | EC2850750_RS03240 and EC2850750_RS19525 and unknown genes | -
GRTT: Geranyltranstransferase | Geranyl diphosphate + Isopentenyl diphosphate → Farnesyl diphosphate + Diphosphate | cytosol | 2.5.1.10 | (EC2850750_RS03240 and EC2850750_RS19525 and unknown genes or EC2850750_RS03240 | -
FRTT: Farnesyltranstransferase | Farnesyl diphosphate + Isopentenyl diphosphate → 2-trans,6-trans,10-trans-geranylgeranyl diphosphate(3-) + Diphosphate | cytosol | 2.5.1.29 | EC2850750_RS19525 | -
FT: Farnesyltranstransferase (Trans, Trans, Cis-Geranylgeranyl Diphosphate-Generating) | Farnesyl diphosphate + Isopentenyl diphosphate → Diphosphate + trans,trans,cis-Geranylgeranyl diphosphate | cytosol | 2.5.1.- | EC2850750_RS01940 | -